EMBL GEMs Corynebacterium phoceense MC1: Glyoxylate and dicarboxylate metabolism
Organism: Corynebacterium phoceense MC1
3 reactions and 3 genes.
The model file names no subsystems; reactions are grouped by the subsystem or pathway that their identifiers have in BiGG, VMH, KEGG or MetaCyc, so a group may be only a fragment of its pathway.

1. Glycolate oxidase (GLYCTO1), EC 1.1.3.15
   Glycolate + O2 → Glyoxylate + Hydrogen peroxide  (cytosol)
   Genes: BN9444_RS12505

2. Glyoxylate oxidase (GLXO1)
   Glyoxylate + H2O + NAD+ → 2 H+ + NADH + Oxalate  (cytosol)
   Genes: exaC or BN9444_RS03910

3. Serine-glyoxilate aminotransferase (SPT_syn), EC 2.6.1.45
   Glyoxylate + L-Serine ⇌ Glycine + Hydroxypyruvate  (cytosol)